AGORA2 Enterococcus faecium E1636: Fatty acid oxidation
Organism: Enterococcus faecium E1636
14 reactions and 8 genes.

reaction | equation | compartment | EC | gene rule | PMID
ACAH: O-Acylcarnitine acylhydrolase | H2O + O-Acylcarnitine <=> R total + L-Carnitine + H+ | cytosol | - | EFME1636_RS05910 | -
ACOATA: Acetyl Coenzyme A Acp Transacylase | acyl carrier protein + Acetyl-CoA <=> Acetyl-ACP + CoA | cytosol | 2.3.1.38 | EFME1636_RS09020 and EFME1636_RS09040 | -
FACOAE160: fatty-acid-CoA thioesterase (hexadecanoate) | H2O + Palmitoyl-CoA (n-C16:0CoA) => CoA + H+ + Hexadecanoate (n-C16:0) | cytosol | 3.1.2.2, 3.1.2.22 | WP_002289317.1 | -
FACOAE180: fatty-acid-CoA thioesterase (octadecanoate) | H2O + Stearoyl-CoA (n-C18:0CoA) => CoA + H+ + octadecanoate (n-C18:0) | cytosol | 3.1.2.2 | WP_002289317.1 | -
FACOAE181: fatty-acid-CoA thioesterase (octadecenoate) | H2O + Octadecenoyl-CoA (n-C18:1CoA) => CoA + H+ + octadecenoate (n-C18:1) | cytosol | - | WP_002289317.1 | -
HMR_0350: Palmitoyl Coenzyme A Hydrolase | H2O + alpha-Linolenoyl-CoA => CoA + H+ + alpha-linolenate | cytosol | 3.1.2.2 | WP_002289317.1 | -
HMR_0362: Palmitoyl Coenzyme A Hydrolase | H2O + timnodonyl coenzyme A => CoA + H+ + timnodonic acid C20:5, n-3 | cytosol | 3.1.2.2 | WP_002289317.1 | -
HMR_0378: Palmitoyl Coenzyme A Hydrolase | cervonyl coenzyme A + H2O => CoA + cervonic acid, C22:6 n-3 + H+ | cytosol | 3.1.2.2 | WP_002289317.1 | -
HMR_0398: Palmitoyl Coenzyme A Hydrolase | H2O + linoleic coenzyme A => CoA + H+ + linoleate | cytosol | 3.1.2.2 | WP_002289317.1 | -
HMR_0402: Palmitoyl Coenzyme A Hydrolase | H2O + gamma-linolenoyl-CoA(4-) => CoA + H+ + gamma-linolenate | cytosol | 3.1.2.2 | WP_002289317.1 | -
HMR_0406: Palmitoyl Coenzyme A Hydrolase | dihomo-gamma-linolenyl coenzyme A + H2O => CoA + dihomo-gamma-linolenic acid (n-6) + H+ | cytosol | 3.1.2.2 | WP_002289317.1 | -
HMR_0410: Palmitoyl Coenzyme A Hydrolase | arachidonoyl-CoA(4-) + H2O => arachidonate + CoA + H+ | cytosol | 3.1.2.2 | WP_002289317.1 | -
MCOATA: Malonyl Coenzyme A-Acp Transacylase | acyl carrier protein + Malonyl-CoA <=> CoA + Malonyl-[acyl-carrier protein] | cytosol | 2.3.1.85 | WP_002287616.1 or EFME1636_RS09030 | -
PCOAAT: Palmitoyl-CoA:retinol O-acyltransferase | O2 + Palmitoyl-CoA (n-C16:0CoA) + All-trans-Retinol => Retinyl Palmitate + CoA + H2O | cytosol | - | EFME1636_RS16980 or WP_002291445.1 | -